One subsystem of 1316254.3 (emmamglass/Bacterial_Pathogens_GENRE_Database), a genome-scale metabolic model of Veillonella parvula HSIVP1: 30 reactions and 38 genes.
The model file names no subsystems; reactions are grouped by the subsystem or pathway that their identifiers have in BiGG, VMH, KEGG or MetaCyc, so a group may be only a fragment of its pathway.
The model names genes by KEGG entries, such as vdn:NCTC11831_01883. These are probably homologs, not this organism's own genes.

- L-Cystine + H2O ⇌ Thiocysteine + NH3 + Pyruvate in the cytosol. L-Cystine L-Cysteine-Lyase (Deaminating) (EC 4.4.1.1, 4.4.1.8), encoded by vdn:NCTC11831_01883 or vpr:Vpar_0267.
- Mercaptopyruvate + Sulfite ⇌ Pyruvate + H2S2O3 in the cytosol. 3-Mercaptopyruvate:cyanide sulfurtransferase (EC 2.8.1.2), encoded by vpr:Vpar_1555 or ipo:Ilyop_2771.
- L-Serine + Acetyl-CoA ⇌ O-Acetyl-L-serine + CoA in the cytosol. Serine Acetyltransferase (EC 2.3.1.30), encoded by tte:TTE2316 or vpr:Vpar_0142.
- H2S + O-Acetyl-L-serine → Acetate + L-Cysteine in the cytosol. Cysteine Synthase (EC 2.5.1.47, 2.5.1.65), encoded by vpr:Vpar_1580 or vpr:Vpar_0141.
- L-Cysteine + H2O → Pyruvate + H2S + NH3 + H+ in the cytosol. L-Cysteine Hydrogen-Sulfide-Lyase (Deaminating; Pyruvate-Forming) (EC 4.1.99.1, 4.4.1.1, 4.4.1.28), encoded by vdn:NCTC11831_01883 or mvu:Metvu_0638 or vpr:Vpar_0267.
- H2S + O-Acetyl-L-homoserine → Acetate + Homocysteine in the cytosol. O-Acetyl-L-Homoserine:Hydrogen Sulfide S-(3-Amino-3-Carboxypropyl)Transferase (EC 2.5.1.49, 4.2.99.10), encoded by bko:CKF48_03020 or vpr:Vpar_0269.
- 5-Methyltetrahydropteroyltri-L-glutamate + Homocysteine → L-Methionine + Tetrahydropteroyltri-L-glutamate in the cytosol. 5-Methyltetrahydropteroyltriglutamate---Homocysteine S-Methyltransferase (EC 2.1.1.14), encoded by vpr:Vpar_0623.
- 4-methylthio 2-oxobutyrate + L-Glutamate ⇌ 2-Oxoglutarate + L-Methionine in the cytosol. 2-keto-4-methylthiobutyrate transamination (EC 2.6.1.5, 2.6.1.57), encoded by vpr:Vpar_1105 or mdv:C5Q96_00430.
- L-Cysteate + 2-Oxoglutarate ⇌ L-Glutamate + 3-Sulfopyruvate in the cytosol. L-Cysteate:2-oxoglutarate aminotransferase (EC 2.6.1.1), encoded by vpr:Vpar_0075.
- 3-Sulfinoalanine + 2-Oxoglutarate ⇌ 3-Sulfinopyruvate + L-Glutamate in the cytosol. 3-Sulfino-L-Alanine:2-Oxoglutarate Aminotransferase (EC 2.6.1.1), encoded by vpr:Vpar_0075.
- L-Glutamate + Mercaptopyruvate ⇌ 2-Oxoglutarate + L-Cysteine in the cytosol. CGT (EC 2.6.1.1, 2.6.1.3), encoded by vpr:Vpar_0075.
- O-Acetyl-L-homoserine + L-Cysteine → Acetate + H+ + Cystathionine in the cytosol. O-Acetyl-L-Homoserine Succinate-Lyase (Adding Cysteine) (EC 2.5.1.48), encoded by mcb:Mycch_4083 or vpr:Vpar_0266.
- L-Cysteine + O-Succinyl-L-homoserine → Succinate + H+ + (2R)-2-azaniumyl-4-{[(2R)-2-azaniumyl-2-carboxylatoethyl]sulfanyl}butanoate in the cytosol. O-Succinylhomoserine (Thiol)-Lyase (EC 2.5.1.48, 4.2.99.9), encoded by mcb:Mycch_4083 or vpr:Vpar_0266.
- (2R)-2-azaniumyl-4-{[(2R)-2-azaniumyl-2-carboxylatoethyl]sulfanyl}butanoate + H2O → Homocysteine + NH3 + Pyruvate in the cytosol. Beta-cystathionase (EC 4.4.1.8), encoded by vdn:NCTC11831_01883 or vpr:Vpar_0267.
- H2O + S-Adenosyl-homocysteine ⇌ Homocysteine + Adenosine in the cytosol. ADENOSYLHOMOCYSTEINASE-RXN (EC 3.3.1.1), encoded by vpr:Vpar_0947.
- S-Adenosyl-L-methionine + Homocysteine → S-Adenosyl-homocysteine + L-Methionine + H+ in the cytosol. S-Adenosyl-L-methionine:L-homocysteine S-methyltransferase (EC 2.1.1.10), encoded by vpr:Vpar_0359.
- DNA cytosine + S-Adenosyl-L-methionine ⇌ DNA 5-methylcytosine + S-Adenosyl-homocysteine + H+ in the cytosol. DNA (cytosine-5-)-methyltransferase (EC 2.1.1.37), encoded by sgq:SGLAD_v1c04160 or camz:CVIC12175_0995 or ank:AnaeK_3948 or dsw:QR90_05065.
- Homocysteine + 5-Methyltetrahydrofolate ⇌ L-Methionine + Tetrahydrofolate in the cytosol. 5-Methyltetrahydrofolate:L-homocysteine S-methyltransferase (EC 2.1.1.13), encoded by eel:EUBELI_01383 or vpr:Vpar_1850 or daa:AKL17_2636.
- H2O + ATP + L-Methionine → Phosphate + PPi + S-Adenosyl-L-methionine + H+ in the cytosol. Methionine Adenosyltransferase (EC 2.5.1.6), encoded by vpr:Vpar_0845.
- S-Adenosyl-L-methionine + H+ → CO2 + S-Adenosylmethioninamine in the cytosol. Adenosylmethionine Decarboxylase (EC 4.1.1.50), encoded by vat:B7L28_05010 or vpr:Vpar_0438.
- Putrescine + S-Adenosylmethioninamine ⇌ 5-Methylthioadenosine + Spermidine + H+ in the cytosol. Putrescine Aminopropyltransferase (EC 2.5.1.16), encoded by vpr:Vpar_1369.
- Spermine + H+ + 5-Methylthioadenosine ⇌ Spermidine + S-Adenosylmethioninamine in the cytosol. S-Adenosylmethioninamine:Spermidine 3-Aminopropyltransferase (EC 2.5.1.16, 2.5.1.22), encoded by vpr:Vpar_1369.
- (2R)-3-Sulfolactate + NAD ⇌ 3-Sulfopyruvate + NADH + H+ in the cytosol. (R)-2-hydroxyacid:NAD+ oxidoreductase (EC 1.1.1.272, 1.1.1.337), encoded by rum:CK1_23260.
- L-Serine ⇌ Dehydroalanine + H2O in the cytosol. L-Serine hydro-lyase (deaminating) (EC 4.3.1.17), encoded by vpr:Vpar_1523 or vpr:Vpar_1522.
- methylthioribose-1-phosphate + Adenine → Phosphate + 5-Methylthioadenosine in the cytosol. S-Methyl-5'-Thioadenosine:Phosphate S-Methyl-5-Thio-Alpha-D-Ribosyl-Transferase (EC 2.4.2.28), encoded by thep:DYI95_005460 or vpr:Vpar_0949.
- methylthioribose-1-phosphate ⇌ methylthioribulose-1-phosphate in the cytosol. 5-Methylthio-5-deoxy-D-ribose-1-phosphate ketol-isomerase (EC 5.3.1.23), encoded by vpr:Vpar_0948.
- Succinyl-CoA + L-Homoserine → CoA + O-Succinyl-L-homoserine in the cytosol. Homoserine O-Succinyltransferase (EC 2.3.1.46), encoded by vpr:Vpar_0268.
- O-Succinyl-L-homoserine + H2O → Succinate + 2-Oxobutyrate + NH3 + H+ in the cytosol. METBALT-RXN (EC 2.5.1.48, 4.3.1.-), encoded by mcb:Mycch_4083 or vpr:Vpar_0266.
- Acetyl-CoA + L-Homoserine → CoA + O-Acetyl-L-homoserine in the cytosol. Acetyl-CoA:L-homoserine O-acetyltransferase (EC 2.3.1.31), encoded by vpr:Vpar_0268.
- 3-Mercaptolactate + NAD ⇌ NADH + H+ + Mercaptopyruvate in the cytosol. 3-Mercaptolactate:NAD+ oxidoreductase (EC 1.1.1.27), encoded by vpr:Vpar_0498.

Genes: vpr:Vpar_1369, sgq:SGLAD_v1c04160, camz:CVIC12175_0995, ank:AnaeK_3948, dsw:QR90_05065, vdn:NCTC11831_01883, mvu:Metvu_0638, vpr:Vpar_0267, vpr:Vpar_0623, tte:TTE2316, vpr:Vpar_0142, rum:CK1_23260, mcb:Mycch_4083, vpr:Vpar_0266, vpr:Vpar_0947, vpr:Vpar_1105, mdv:C5Q96_00430, vat:B7L28_05010, vpr:Vpar_0438, vpr:Vpar_0359, vpr:Vpar_1523, vpr:Vpar_1522, vpr:Vpar_1555, ipo:Ilyop_2771, bko:CKF48_03020, vpr:Vpar_0269, thep:DYI95_005460, vpr:Vpar_0949, vpr:Vpar_0948, eel:EUBELI_01383, vpr:Vpar_1850, daa:AKL17_2636, vpr:Vpar_0845, vpr:Vpar_0268, vpr:Vpar_0498, vpr:Vpar_0075, vpr:Vpar_1580, vpr:Vpar_0141

Subsystem: Cysteine and methionine metabolism